Phenylalanine metabolism in Escherichia coli B185
Subsystem of AGORA2 Escherichia coli B185, a genome-scale metabolic model of Escherichia coli B185, version 2.01. It holds 33 reactions and 40 genes.

- 3-hydroxycinnamic acid + H+ + NADH + O2 -> 2,3-dihydroxicinnamic acid + H2O + NAD+ in the cytosol. 3-hydroxycinnamate hydroxylase (EC 1.14.13.-), encoded by ECDG_RS22045. MetaNetX MNXR156.
- 2,3-dihydroxicinnamic acid + O2 -> H+ + 2-hydroxy-6-ketononatrienedioate in the cytosol. 2,3-dihydroxycinnamate 1,2-dioxygenase (EC 1.13.11.16), encoded by ECDG_RS22040. MetaNetX MNXR1547.
- H2O + 2-hydroxy-6-ketononatrienedioate -> Fumarate + H+ + 2-Oxopent-4-enoate in the cytosol. 2-hydroxy-6-ketononotrienedioate hydrolase (EC 3.7.1.14), encoded by ECDG_RS22035. MetaNetX MNXR79300.
- H2O + 2-Oxopent-4-enoate -> 4-Hydroxy-2-oxopentanoate in the cytosol. 2-oxopent-4-enoate hydratase (EC 4.2.1.80), encoded by WP_000160731.1 or ECDG_RS22030. MetaNetX MNXR69594.
- 4-Hydroxy-2-oxopentanoate -> Acetaldehyde + Pyruvate in the cytosol. 4-hydroxy-2-oxopentanoate aldolase (EC 4.1.3.39), encoded by (WP_001013505.1 or ECDG_RS22020) or (WP_001013505.1 or ECDG_RS22020). MetaNetX MNXR2997.
- 3-(3-hydroxy-phenyl)propionate + H+ + NADH + O2 -> 3-(2,3-Dihydroxyphenyl)propanoate + H2O + NAD+ in the cytosol. 3-(3-hydroxy-phenyl)propionate hydroxylase (EC 1.14.13.-), encoded by ECDG_RS22045. MetaNetX MNXR162.
- 3-(2,3-Dihydroxyphenyl)propanoate + O2 -> H+ + 2-Hydroxy-6-oxonona-2,4-diene-1,9-dioate in the cytosol. 2,3-dihydroxypheylpropionate 1,2-dioxygenase (EC 1.13.11.16), encoded by ECDG_RS22040. MetaNetX MNXR75896.
- H2O + 2-Hydroxy-6-oxonona-2,4-diene-1,9-dioate -> H+ + 2-Oxopent-4-enoate + Succinate in the cytosol. 2-hydroxy-6-ketonona-2,4-dienedioic acid hydrolase (EC 3.7.1.-), encoded by ECDG_RS22035. MetaNetX MNXR71753.
- D-Erythrose 4-phosphate + H2O + Phosphoenolpyruvate -> 2-Dehydro-3-deoxy-D-arabino-heptonate 7-phosphate + phosphate in the cytosol. 3-deoxy-D-arabino-heptulosonate 7-phosphate synthetase (EC 4.1.2.15), encoded by unknown gene and (ECDG_RS19890 or ECDG_RS15130 or ECDG_RS10940) and unknown gene. MetaNetX MNXR1486.
- 2-Dehydro-3-deoxy-D-arabino-heptonate 7-phosphate -> 3-Dehydroquinate + phosphate in the cytosol. 3-dehydroquinate synthase (EC 4.2.3.4), encoded by WP_000439859.1 or ECDG_RS06460. MetaNetX MNXR1594.
- 3-Dehydroquinate -> 3-Dehydroshikimate + H2O in the cytosol. 3-dehydroquinate dehydratase, irreversible (EC 4.2.1.10), encoded by ECDG_RS15205. MetaNetX MNXR55233.
- 3-Dehydroshikimate + H+ + NADPH <-> NADP+ + Shikimate in the cytosol. shikimate dehydrogenase (EC 1.1.1.25), encoded by ECDG_RS06890 or ECDG_RS15210 or WP_000451252.1 or WP_000383484.1. MetaNetX MNXR55917.
- NAD+ + Shikimate <-> 3-Dehydroshikimate + H+ + NADH in the cytosol. shikimate:NAD+ 3-oxidoreductase, encoded by WP_000383484.1.
- ATP + Shikimate -> ADP + H+ + Shikimate 5-phosphate in the cytosol. shikimate kinase (EC 2.7.1.71), encoded by 550676.3.1177_3.peg or 550676.3.3516_1.peg. MetaNetX MNXR4842.
- Phosphoenolpyruvate + Shikimate 5-phosphate <-> 5-O-(1-Carboxyvinyl)-3-phosphoshikimate + phosphate in the cytosol. 3-phosphoshikimate 1-carboxyvinyltransferase (EC 2.5.1.19), encoded by 550676.3.376_6.peg. MetaNetX MNXR4464.
- 5-O-(1-Carboxyvinyl)-3-phosphoshikimate -> chorismate + phosphate in the cytosol. chorismate synthase (EC 4.2.3.5), encoded by 550676.3.1551_9.peg. MetaNetX MNXR1160.
- chorismate -> Prephenate in the cytosol. chorismate mutase (EC 5.4.99.5), encoded by 550676.3.2539_10_13.peg or 550676.3.2540_10_23.peg. MetaNetX MNXR1159.
- L-Arogenate + 2-Oxoglutarate <-> L-glutamate + Prephenate in the cytosol. L-arogenate aminotransferase, encoded by WP_001297164.1 or ECDG_RS07825.
- 2-Oxoglutarate + L-phenylalanine <-> L-glutamate + keto-phenylpyruvate in the cytosol. Phenylalanine Transaminase (EC 2.6.1.1, 2.6.1.42, 2.6.1.5, 2.6.1.57, 2.6.1.58, 2.6.1.9), encoded by 550676.3.1008_21.peg or 550676.3.2320_20.peg or 550676.3.2597_21.peg or 550676.3.397_21.peg or 550676.3.4320_16.peg or 550676.3.4589_21.peg. Rhea 25155; KEGG R00694; MetaNetX MNXR102631.
- L-Arogenate + Oxaloacetate <-> L-aspartate + Prephenate in the cytosol. L-arogenate:2-oxoglutarate aminotransferase (EC 2.6.1.57), encoded by 550676.3.1008_21.peg or 550676.3.2320_20.peg or 550676.3.2597_21.peg or 550676.3.397_21.peg or 550676.3.4320_16.peg or 550676.3.4589_21.peg. MetaNetX MNXR8691.
- H+ + Prephenate -> CO2 + H2O + keto-phenylpyruvate in the cytosol. prephenate dehydratase (EC 4.2.1.51), encoded by 550676.3.2539_10_13.peg. MetaNetX MNXR4404.
- NADP+ + Quinate <-> 3-Dehydroquinate + H+ + NADPH in the cytosol. L-quinate:NADP+ 3-oxidoreductase, encoded by WP_000383484.1.
- NAD+ + Quinate <-> 3-Dehydroquinate + H+ + NADH in the cytosol. Quinate:NAD+ 5-oxidoreductase, encoded by WP_000383484.1.
- H+ + Melilotate + NADH + O2 -> 3-(2,3-Dihydroxyphenyl)propanoate + H2O + NAD+ in the cytosol. Melilotate 3-monooxygenase (EC 1.14.13.4), encoded by ECDG_RS22045. MetaNetX MNXR7422.
- ATP + CoA + phenylacetate -> AMP + phenylacetyl-CoA(4-) + Diphosphate in the cytosol. Phenylacetate Coenzyme A Ligase (EC 6.2.1.30), no gene assigned. Rhea 20959; KEGG R02539; MetaNetX MNXR102315.
- H2O + O2 + phenylacetyl-CoA(4-) -> cis-dihydrodiol derivative of phenylacetyl-CoA in the cytosol. predicted multicomponent oxygenase/reductase subunit for phenylacetic acid degradation (EC 1.14.13.149), no gene assigned.
- CoA + cis-dihydrodiol derivative of phenylacetyl-CoA + H2O -> Acetyl-CoA + 3-hydroxyadipyl-CoA in the cytosol. Beta-ketoadipyl-CoA thiolase (EC 2.3.1.16), no gene assigned.
- H+ + L-phenylalanine -> CO2 + 2-phenylethanamine in the cytosol. L-Phenylalanine Carboxy-Lyase (EC 4.1.1.28, 4.1.1.53), encoded by ECDG_RS03180 or WP_001005579.1. Rhea 19720; KEGG R00699; MetaNetX MNXR102650.
- H+ + NADH + O2 + Phenylpropanoate -> cis-3-(3-carboxyethyl)-3,5-cyclohexadiene-1,2-diol + NAD+ in the cytosol. Phenylpropanoate Dioxygenase (EC 1.14.12.19), encoded by ECDG_RS11235 or ECDG_RS11230 or (ECDG_RS11215 and ECDG_RS11225). MetaNetX MNXR4410.
- cis-3-(3-carboxyethyl)-3,5-cyclohexadiene-1,2-diol + NAD+ -> 3-(2,3-Dihydroxyphenyl)propanoate + H+ + NADH in the cytosol. 2,3-dihydroxyphenylpropionate dehydrogenase (EC 1.3.1.87), encoded by ECDG_RS11220. MetaNetX MNXR1582.
- L-phenylalanine <-> trans-Cinnamate + Ammonium in the cytosol. L-Phenylalanine ammonia-lyase, encoded by ECDG_RS25900 or WP_071591645.1.
- trans-Cinnamate + H+ + NADH + O2 -> cis-3-(3-carboxyethenyl)-3,5-cyclohexadiene-1,2-diol + NAD+ in the cytosol. Cinnamate dioxygenase (EC 1.14.12.19, 1.14.12.-), encoded by ECDG_RS11235 or ECDG_RS11230. MetaNetX MNXR1169.
- cis-3-(3-carboxyethenyl)-3,5-cyclohexadiene-1,2-diol + NAD+ -> 2,3-dihydroxicinnamic acid + H+ + NADH in the cytosol. 2,3-dihydroxycinnamate dehydrogenase (EC 1.3.1.87), encoded by ECDG_RS11220. MetaNetX MNXR1546.